Primary amine metabolism in Salmonella enterica subsp enterica serovar Stanley str 06 0538
Subsystem of AGORA2 Salmonella enterica subsp enterica serovar Stanley str 06 0538, a genome-scale metabolic model of Salmonella enterica subsp enterica serovar Stanley str 06 0538, version 2.01. It holds 3 reactions and 3 genes.

- p-Hydroxyphenylethanolamine <-> (4-hydroxyphenyl)acetaldehyde + Ammonium in the cytosol. Octopamine hydro-lyase (deaminating), encoded by WP_001530644.1 or L096_RS0107510.
- FAD + H2O + trimethylamine -> FADH2 + H+ + Trimethylamine N-oxide in the cytosol. NADH:trimethylamine-N-oxide oxidoreductase, irreversible, encoded by L096_RS0105715.
- 2 H+ + NADH + Trimethylamine N-oxide -> H2O + NAD+ + trimethylamine in the cytosol. NADH:trimethylamine-N-oxide oxidorductase, irreversible, encoded by L096_RS0105715.

Genes: L096_RS0105715, WP_001530644.1, L096_RS0107510